Lactobacillus plantarum strain Kanjika2007 (Tjmoutinho/Lactobacillus): Peptidoglycan biosynthesis
Organism: Lactiplantibacillus plantarum
7 reactions and 5 genes.
The model file names no subsystems; reactions are grouped by the subsystem or pathway that their identifiers have in BiGG, VMH, KEGG or MetaCyc, so a group may be only a fragment of its pathway.

1. UDP-N-acetylmuramoyl-L-alanyl-D-glutamate:L-lysine gamma-ligase (ADP-forming) (rxn02009_c), EC 6.3.2.7
   ATP + L-Lysine + UDP-N-acetylmuramoyl-L-alanyl-D-glutamate ⇌ ADP + Phosphate + H+ + UDP-N-acetylmuramoyl-L-alanyl-D-glutamyl-L-lysine  (cytosol)
   Genes: 1590_._307_._peg_._228

2. Undecaprenyl-diphosphate phosphohydrolase (rxn03901_c), EC 3.6.1.27
   H2O + Bactoprenyl diphosphate → Phosphate + 2 H+ + Undecaprenylphosphate  (cytosol)
   Genes: 1590_._307_._peg_._1752

3. UDPMurAc(oyl-L-Ala-D-gamma-Glu-L-Lys-D-Ala-D-Ala):undecaprenyl-phosphate phospho-N-acetylmuramoyl-pentapeptide-transferase (rxn03903_c), EC 2.7.8.13
   Undecaprenylphosphate + UDPMurAc(oyl-L-Ala-D-gamma-Glu-L-Lys-D-Ala-D-Ala) ⇌ UMP + MurAc(oyl-L-Ala-D-gamma-Glu-L-Lys-D-Ala-D-Ala)-diphospho- undecaprenol  (cytosol)
   Genes: 1590_._307_._peg_._733

4. UDP-N-acetylmuramoyl-L-alanyl-gamma-D-glutamyl-meso-2,6-diaminopimeloyl-D-alanyl-D-alanine:undecaprenyl-phosphate phospho-N-acetylmuramoyl-pentapeptide-transferase (rxn03904_c), EC 2.7.8.13
   Undecaprenylphosphate + UDP-N-acetylmuramoyl-L-alanyl-D-glutamyl-6-carboxy-L-lysyl-D-alanyl- D-alanine ⇌ UMP + Undecaprenyl-diphospho-N-acetylmuramoyl-L-alanyl-D-glutamyl-meso-2-6-diaminopimeloyl-D-alanyl-D-alanine  (cytosol)
   Genes: 1590_._307_._peg_._733

5. UDP-N-acetyl-D-glucosamine:undecaprenyl-diphospho-N-acetylmuramoyl-L-alanyl-gamma-D-glutamyl-meso-2,6-diaminopimeloyl-D-alanyl-D-alanine 4-beta-N-acetylglucosaminlytransferase (rxn03408_c), EC 2.4.1.227
   UDP-N-acetylglucosamine + Undecaprenyl-diphospho-N-acetylmuramoyl-L-alanyl-D-glutamyl-meso-2-6-diaminopimeloyl-D-alanyl-D-alanine ⇌ UDP + Undecaprenyl-diphospho-N-acetylmuramoyl--N-acetylglucosamine-L-ala-D-glu-meso-2-6-diaminopimeloyl-D-ala-D-ala  (cytosol)
   Genes: 1590_._307_._peg_._735

6. UDP-N-acetyl-D-glucosamine:N-acetyl-alpha-D-muramyl(oyl-L-Ala-gamma-D-Glu-L-Lys-D-Ala-D-Ala)-diphosphoundecaprenol 4-beta-N-acetylglucosaminlytransferase (rxn03933_c), EC 2.4.1.227
   UDP-N-acetylglucosamine + MurAc(oyl-L-Ala-D-gamma-Glu-L-Lys-D-Ala-D-Ala)-diphospho- undecaprenol ⇌ UDP + Undecaprenyl-diphospho-N-acetylmuramoyl-(N-acetylglucosamine)-L-alanyl-gamma-D-glutamyl-L-lysyl-D-alanyl-D-alanine  (cytosol)
   Genes: 1590_._307_._peg_._735

7. Undecaprenyl-diphospho-N-acetylmuramoyl-(N-acetylglucosamine)-L-alanyl-gamma-D-glutamyl-L-lysyl-D-alanyl-D-alanine:ammonia ligase (ADP-forming) (rxn03407_c), EC 6.3.5.-
   ATP + NH3 + Undecaprenyl-diphospho-N-acetylmuramoyl-(N-acetylglucosamine)-L-alanyl-gamma-D-glutamyl-L-lysyl-D-alanyl-D-alanine → ADP + Phosphate + H+ + Undecaprenyl-diphospho-N-acetylmuramoyl-(N-acetylglucosamine)-L-alanyl-D-isoglutaminyl-L-lysyl-D-alanyl-D-alanine  (cytosol)
   Genes: 1590_._307_._peg_._238

Genes: 1590_._307_._peg_._735, 1590_._307_._peg_._733, 1590_._307_._peg_._228, 1590_._307_._peg_._238, 1590_._307_._peg_._1752